Galactose metabolism in Gardnerella vaginalis
Subsystem of 2702.180 (emmamglass/Gardnerella_Pangenome), a genome-scale metabolic model of Gardnerella vaginalis. It holds 6 reactions and 9 genes.
The model file names no subsystems; reactions are grouped by the subsystem or pathway that their identifiers have in BiGG, VMH, KEGG or MetaCyc, so a group may be only a fragment of its pathway.
The model names genes by KEGG entries, such as gvh:HMPREF9231_0082. These are probably homologs, not this organism's own genes.

reaction | equation | compartment | EC | gene rule | PMID
Sucrose Alpha-Glucohydrolase | Sucrose + H2O <=> D-Fructose + ALPHA-D-GLUCOSE | cytosol | 3.2.1.10, 3.2.1.20, 3.2.1.26 | gvh:HMPREF9231_0082 or gwc:GWCH70_0704 | -
Lactose galactohydrolase | beta-Lactose + H2O <=> beta D-Galactose + ALPHA-D-GLUCOSE | cytosol | 3.2.1.108 | lrs:PX52LOC_03356 | -
4-epimerase | UDP-glucose <=> UDP-galactose | cytosol | 5.1.3.2 | gva:HMPREF0424_1119 or con:TQ29_09885 | -
UDPglucose:alpha-D-galactose-1-phosphate uridylyltransferase | D-Galactose 1-phosphate + UDP-glucose <=> UDP-galactose + Glucose-1-phosphate | cytosol | 2.7.7.12 | gvg:HMPREF0421_21097 | -
UDP-D-galactopyranose furanomutase | UDP-galactose <=> UDP-D-galacto-1,4-furanose | cytosol | 5.4.99.9 | gvg:HMPREF0421_20414 or lacy:A4V08_23345 | -
Galactan Galactohydrolase | H2O => beta D-Galactose | cytosol | 3.2.1.145, 3.2.1.23 | arh:AHiyo8_44430 or lrs:PX52LOC_03356 | -

Genes: gvh:HMPREF9231_0082, gwc:GWCH70_0704, gva:HMPREF0424_1119, con:TQ29_09885, gvg:HMPREF0421_21097, gvg:HMPREF0421_20414, lacy:A4V08_23345, arh:AHiyo8_44430, lrs:PX52LOC_03356